1512.95 (emmamglass/ProbioticsAndWomensHealth): Styrene degradation
Organism: [Clostridium] symbiosum
4 reactions and 9 genes.
The model file names no subsystems; reactions are grouped by the subsystem or pathway that their identifiers have in BiGG, VMH, KEGG or MetaCyc, so a group may be only a fragment of its pathway.
The model names genes by KEGG entries, such as vei:Veis_0353. These are probably homologs, not this organism's own genes.

reaction | equation | compartment | EC | gene rule | PMID
rxn38278_c: Acrylamidase | Acrylamide + H2O → NH3 + Acrylate | cytosol | 3.5.1.4 | vei:Veis_0353 or pfac:PFJ30894_00080 or csh:Closa_2302 or lagg:B0E33_10030 or fbt:D770_25305 | -
rxn03799_c: rxn03799 | Acrylate + Acetyl-CoA ⇌ Acetate + Acrylyl-CoA | cytosol | 2.8.3.12 | faa:HMPREF0389_01469 or cso:CLS_16260 | -
rxn03798_c: rxn03798 | Acetate + Lactoyl-CoA ⇌ Acetyl-CoA + L-Lactate | cytosol | 2.8.3.1 | acac:EYQ97_11675 | -
rxn03663_c: 2-Hydroxy-6-oxoocta-2,4,7-trienoate formylhydrolase | 2-Hydroxy-6-oxoocta-2,4,7-trienoate + H2O → Oxopent-4-enoate + H+ + Acrylate | cytosol | 3.7.1.9 | bts:Btus_2330 | -